A KEGG organism pathway
Organism: Bacillus thuringiensis MC28 (Prokaryotes > Bacteria > Bacilli > Bacillus)
Genes are placed on KEGG's reference pathway by orthology. The organism may not use every step.

Genes
  mutS (MC28_2938): DNA mismatch repair protein mutS [K03555]
  mutS2 (MC28_3832): recombination and DNA strand exchange inhibitor protein [K07456]
  MC28_2634: DNA mismatch repair protein [K07456]
  mutL (MC28_2937): DNA mismatch repair protein mutL [K03572]
  MC28_0449: ATP-dependent DNA helicase, UvrD/REP [K03657; EC 5.6.2.4]
  MC28_0274: UvrD/REP helicase [K03657; EC 5.6.2.4]
  MC28_2003: UvrD/Rep helicase [K03657; EC 5.6.2.4]
  MC28_5020: ATP-dependent DNA helicase pcrA [K03657; EC 5.6.2.4]
  xseA (MC28_3472): Exodeoxyribonuclease 7 large subunit [K03601; EC 3.1.11.6]
  xseB (MC28_3471): exodeoxyribonuclease VII, small subunit [K03602; EC 3.1.11.6]
  MC28_3701: Exonuclease RecJ [K07462; EC 3.1.-.-]
  ssb (MC28_4705): Single-stranded DNA-binding protein [K03111]
  MC28_3882: DNA polymerase III subunit alpha [K02337; EC 2.7.7.7]
  polC (MC28_3041): DNA polymerase III polC-type [K03763; EC 2.7.7.7]
  MC28_1884: DNA polymerase III, beta subunit [K02338; EC 2.7.7.7]
  MC28_4722: DNA polymerase III subunit beta [K02338; EC 2.7.7.7]
  MC28_4738: DNA polymerase III subunit gamma/tau [K02343; EC 2.7.7.7]
  MC28_3614: DNA polymerase III, delta subunit [K02340; EC 2.7.7.7]
  MC28_4746: DNA polymerase III, delta prime subunit [K02341; EC 2.7.7.7]
  MC28_2759: DNA polymerase III alpha subunit [K02342; EC 2.7.7.7]
  ligA (MC28_5021): DNA ligase [K01972; EC 6.5.1.2]

The pathway described above: Mismatch repair - Bacillus thuringiensis MC28
KEGG pathway btm03430
Class: Genetic Information Processing > Replication and repair
